One subsystem of blankName (saracardoso/Metabolic_Models), a genome-scale metabolic model of Homo sapiens: 4034 reactions and 586 genes (part 14 of 21).

2608. Hydroxymethylglutaryl Coenzyme A Reversible Peroxisomal Transport
   HMG-CoA [cytosol] <=> HMG-CoA [peroxisome]
   Evidence: PMID 14713247

2609. H Transporter, Endoplasmic Reticulum
   H+ [cytosol] => H+ [endoplasmic reticulum] Closed in the default model.

2610. H Transporter, Peroxisome
   H+ [cytosol] <=> H+ [peroxisome]

2611. Lactose Transport from Golgi to Extracellular (Via Vesicle), EC 1.14.13.9
   lactose [Golgi apparatus] => lactose [extracellular]

2612. Transport of Lipoate  via Sodium Symport
   ATP [cytosol] + H2O [cytosol] + lipoic acid [extracellular] + Na+ [extracellular] => ADP [cytosol] + H+ [cytosol] + lipoic acid [cytosol] + Na+ [cytosol] + Pi [cytosol]
   Genes: SLC5A6
   Evidence: PMID 10329687, 10334869, 12646417, 15561972, 9516450

2613. Lysophosphatidylcholine Transport
   2-lysolecithin pool [extracellular] <=> 2-lysolecithin pool [cytosol]
   Evidence: PMID 9430701

2614. Monoacylglycerol 2 Transport, EC 1.2.1.5
   1-acylglycerol-3P pool [extracellular] <=> 1-acylglycerol-3P pool [cytosol]
   Evidence: PMID 10344773

2615. Sodium Transport (Uniport)
   Na+ [extracellular] => Na+ [cytosol]
   Genes: SLC5A1 or SLC5A5 or SLC5A3
   Evidence: PMID 10893432, 11024018, 11034615, 12679487, 12748858, 1372904, 15546855, 2490366, 7537337, 7789985, 8063771, 8559252, 8806637, 9341168 Closed in the default model.

2616. Sodium/Ammonium Proton Antiporter
   Na+ [cytosol] + NH4+ [extracellular] <=> Na+ [extracellular] + NH4+ [cytosol]
   Genes: SLC9A3 or SLC9A1 or SLC9A2
   Evidence: PMID 10444453, 12845533, 2536298, 2581505, 7631746, 8199403, 8595899

2617. Transport of Ammonium ion via Proton Antiport, EC 2.7.4.6
   H+ [extracellular] + NH4+ [cytosol] => H+ [cytosol] + NH4+ [extracellular]
   Genes: RHAG or RHBG
   Evidence: PMID 10444453, 11024028, 12920597, 1417776, 14966114, 15284342, 8595899 Closed in the default model.

2618. Fatty Acid Intracellular Transport
   octanoyl-CoA [cytosol] <=> octanoyl-CoA [peroxisome]

2619. Oxalate Transport Out of Peroxisome, EC 4.1.1.23
   oxalate [peroxisome] => oxalate [cytosol]
   Evidence: PMID 15240345 Closed in the default model.

2620. Phosphatidate Transport, Nuclear
   phosphatidate-LD-TAG pool [cytosol] => phosphatidate-LD-TAG pool [nucleus] Closed in the default model.

2621. Phosphatidylcholine Flippase, EC 3.6.3.1
   ATP [cytosol] + H2O [cytosol] + PC-LD pool [mitochondria] => ADP [cytosol] + H+ [cytosol] + PC-LD pool [cytosol] + Pi [cytosol]
   Genes: ATP10A
   Evidence: PMID 10856717, 11353404

2622. MAR00476
   ATP [cytosol] + H2O [cytosol] + PC-LD pool [cytosol] => ADP [cytosol] + H+ [cytosol] + PC-LD pool [extracellular] + Pi [cytosol]
   Genes: ABCB4 or ABCA1
   Evidence: PMID 16858612 Closed in the default model.

2623. MAR00734
   PC-LD pool [cytosol] <=> PC-LD pool [Golgi apparatus]

2624. Transport of Phosphatidylcholine
   PC-LD pool [cytosol] => PC-LD pool [extracellular] Closed in the default model.

2625. Phosphatidylcholine Scramblase
   PC-LD pool [cytosol] <=> PC-LD pool [nucleus]

2626. Fatty Acid Transport via Diffusion, EC 1.14.99.1
   Phytanate [extracellular] <=> Phytanate [cytosol]

2627. Phosphate Transport, Endoplasmic Reticulum
   Pi [endoplasmic reticulum] <=> Pi [cytosol]
   Genes: SLC37A4
   Evidence: PMID 11879177

2628. Phosphate Transporter, Peroxisome, EC 2.4.1.198
   Pi [cytosol] <=> Pi [peroxisome]

2629. Transport of Pristanal, Peroxisomal
   2(S)-pristanal [peroxisome] <=> 2(S)-pristanal [cytosol]

2630. Transport of Pristanic Acid, Peroxisomal, EC 1.13.11.27
   pristanic acid [peroxisome] => pristanic acid [cytosol] Closed in the default model.

2631. Transport (ATP-Dependent) into Extracellular Space
   ATP [cytosol] + H2O [cytosol] + pristanic acid [cytosol] => ADP [cytosol] + H+ [cytosol] + Pi [cytosol] + pristanic acid [extracellular]
   Evidence: PMID 9831619, 5555776, 23104810

2632. Fatty Acid Retinol Efflux
   retinyl-ester [cytosol] => retinyl-ester [extracellular]
   Evidence: PMID 1503811

2633. Fatty Acid Retinol Efflux (9-Cis)
   Fatty Acid 9-Cis-Retinol [cytosol] => Fatty Acid 9-Cis-Retinol [extracellular]
   Evidence: PMID 1503811 Closed in the default model.

2634. Ser/Thr Transport (from Golgi to Lysosome)
   Protein-Linked Serine Or Threonine Residue (O-Glycosylation Site) [Golgi apparatus] <=> Protein-Linked Serine Or Threonine Residue (O-Glycosylation Site) [lysosome]
   Evidence: PMID 10811962, 11161786

2635. Bile Acid Intracellular Transport, EC 3.2.1.26
   taurocholate [peroxisome] => taurocholate [cytosol] Closed in the default model.

2636. Bile Acid Intracellular Transport
   taurochenodeoxycholate [peroxisome] => taurochenodeoxycholate [cytosol] Closed in the default model.

2637. Thiamine Diphosphate Transport in via Anion Antiport, Mitochondria
   2 H2O [mitochondria] + thiamin-PP [cytosol] => 2 H2O [cytosol] + thiamin-PP [mitochondria]
   Evidence: PMID 12014993 Closed in the default model.

2638. Thiamine Triphosphate Transport in via Anion Antiport
   3 H2O [extracellular] + thiamin-PPP [cytosol] => 3 H2O [cytosol] + thiamin-PPP [extracellular]
   Genes: SLC19A1
   Evidence: PMID 10542220, 14770311

2639. Fatty Acid Intracellular Transport
   (5Z,8Z,11Z,14Z,17Z)-eicosapentaenoyl-CoA [cytosol] <=> (5Z,8Z,11Z,14Z,17Z)-eicosapentaenoyl-CoA [peroxisome]

2640. 27 Hydroxy Cholesterol Transport
   26-hydroxycholesterol [endoplasmic reticulum] <=> 26-hydroxycholesterol [mitochondria]

2641. Transport of 26-Hydroxycholesterol, Intracellular
   26-hydroxycholesterol [mitochondria] <=> 26-hydroxycholesterol [cytosol]

2642. Transport of 26-Hydroxycholesterol, Extracellular Space, within Lipoproteins
   26-hydroxycholesterol [cytosol] => 26-hydroxycholesterol [extracellular]
   Evidence: PMID 10998465

2643. 24 Trihydroxy Cholesterol Transport, EC 6.2.1.7
   cholest-5-ene-3beta,7alpha,24(S)-triol [endoplasmic reticulum] => cholest-5-ene-3beta,7alpha,24(S)-triol [cytosol] Closed in the default model.

2644. 24 Trihydroxy Cholesterol Transport, EC 6.2.1.7
   cholest-5-ene-3beta,7alpha,24(S)-triol [cytosol] <=> cholest-5-ene-3beta,7alpha,24(S)-triol [extracellular]

2645. 25 Trihydroxy Cholesterol Transport, EC 6.2.1.7
   cholest-5-ene-3beta,7alpha,25-triol [endoplasmic reticulum] <=> cholest-5-ene-3beta,7alpha,25-triol [cytosol]

2646. 25 Trihydroxy Cholesterol Transport, EC 6.2.1.7
   cholest-5-ene-3beta,7alpha,25-triol [cytosol] <=> cholest-5-ene-3beta,7alpha,25-triol [extracellular]

2647. 27 Trihydroxy Cholesterol Transport
   cholest-5-ene-3beta,7alpha,27-triol [endoplasmic reticulum] <=> cholest-5-ene-3beta,7alpha,27-triol [cytosol]

2648. 27 Trihydroxy Cholesterol Transport
   cholest-5-ene-3beta,7alpha,27-triol [cytosol] => cholest-5-ene-3beta,7alpha,27-triol [extracellular] Closed in the default model.

2649. Transport Reaction
   arachidonate [lysosome] => arachidonate [endoplasmic reticulum]
   Evidence: PMID 11023036, 12739169, 12856180, 12883891, 1554704, 18021224, 4553030, 793184, 8725559, 8781017

2650. Transport Reaction
   palmitate [lysosome] => palmitate [endoplasmic reticulum]
   Evidence: PMID 11023036, 12739169, 12856180, 12883891, 1554704, 18021224, 4553030, 793184, 8725559, 8781017 Closed in the default model.

2651. Solute Carrier Family 27 (Fatty Acid Transporter), Member 5 Tcdb:4.C.1.1.5 Tcdb:4.C.1.1.8
   stearidonic acid [lysosome] => stearidonic acid [endoplasmic reticulum]
   Genes: SLC27A5
   Evidence: PMID 11023036, 12739169, 12856180, 12883891, 1554704, 18021224, 4553030, 793184, 8725559, 8781017

2652. Vesicular Transport
   linoleate [lysosome] => linoleate [endoplasmic reticulum]
   Evidence: PMID 11023036, 12739169, 12856180, 12883891, 1554704, 18021224, 4553030, 793184, 8725559, 8781017

2653. Postulated Transport Reaction
   choloyl-CoA [endoplasmic reticulum] => choloyl-CoA [cytosol]
   Evidence: PMID 10884298, 6469982 Closed in the default model.

2654. MAR01656
   choloyl-CoA [cytosol] <=> choloyl-CoA [peroxisome]
   Evidence: PMID 10884298, 6469982

2655. MAR07758
   choloyl-CoA [cytosol] + H+ [inner mitochondria] => choloyl-CoA [mitochondria] + H+ [mitochondria]
   Genes: DBI

2656. Postulated Transport Reaction
   25(R)DHCA-CoA [endoplasmic reticulum] + ATP [endoplasmic reticulum] + H2O [endoplasmic reticulum] => 25(R)DHCA-CoA [peroxisome] + ADP [endoplasmic reticulum] + H+ [endoplasmic reticulum] + Pi [endoplasmic reticulum]
   Evidence: PMID 12543708, 17034878 Closed in the default model.

2657. Vesicular Transport
   ATP [peroxisome] + H2O [peroxisome] + taurocholate [peroxisome] => ADP [peroxisome] + H+ [peroxisome] + Pi [peroxisome] + taurocholate [extracellular]
   Evidence: PMID 12663868, 14716480, 15209530, 15297262, 1599411, 17416343, 9068608

2658. Vesicular Transport
   ATP [peroxisome] + H2O [peroxisome] + taurochenodeoxycholate [peroxisome] => ADP [peroxisome] + H+ [peroxisome] + Pi [peroxisome] + taurochenodeoxycholate [extracellular]
   Evidence: PMID 15297262, 17416343 Closed in the default model.

2659. Vesicular Transport, EC 3.1.1.13
   gamma-linolenate [lysosome] => gamma-linolenate [endoplasmic reticulum]
   Evidence: PMID 11023036, 12739169, 12856180, 12883891, 1554704, 18021224, 4553030, 793184, 8725559, 8781017 Closed in the default model.

2660. Vesicular Transport, EC 3.1.1.13
   oleate [lysosome] => oleate [endoplasmic reticulum]
   Evidence: PMID 11023036, 12739169, 12856180, 12883891, 1554704, 18021224, 4553030, 793184, 8725559, 8781017 Closed in the default model.

2661. Vesicular Transport, EC 3.1.1.13
   palmitolate [lysosome] => palmitolate [endoplasmic reticulum]
   Evidence: PMID 11023036, 12739169, 12856180, 12883891, 1554704, 18021224, 4553030, 793184, 8725559, 8781017 Closed in the default model.

2662. Vesicular Transport
   linolenate [lysosome] => linolenate [endoplasmic reticulum]
   Evidence: PMID 11023036, 12739169, 12856180, 12883891, 1554704, 18021224, 4553030, 793184, 8725559, 8781017 Closed in the default model.

2663. Vesicular Transport
   dihomo-gamma-linolenate [lysosome] => dihomo-gamma-linolenate [endoplasmic reticulum]
   Evidence: PMID 11023036, 12739169, 12856180, 12883891, 1554704, 18021224, 4553030, 793184, 8725559, 8781017

2664. Free Diffusion, EC 4.2.1.1
   formaldehyde [extracellular] <=> formaldehyde [cytosol]
   Evidence: PMID 10938543, 11493685, 12713833, 12747791, 14640555, 17259996, 17504134, 17826101, 7011879, 7672338

2665. MAR08532
   formaldehyde [cytosol] <=> formaldehyde [mitochondria]

2666. MAR03867
   formaldehyde [cytosol] <=> formaldehyde [peroxisome]

2667. MAR08531
   formaldehyde [cytosol] => formaldehyde [lysosome] Closed in the default model.

2668. Facilitated Diffusion, EC 4.2.1.1
   Pi [cytosol] => Pi [extracellular]
   Evidence: PMID 10938543, 11493685, 12713833, 12747791, 14640555, 17259996, 17504134, 17826101, 7011879, 7672338 Closed in the default model.

2669. Postulated Transport Reaction, EC 2.3.1.86
   palmitoleoyl-CoA [cytosol] => palmitoleoyl-CoA [mitochondria] Closed in the default model.

2670. Utilized Transport
   gamma-linolenoyl-CoA [cytosol] => gamma-linolenoyl-CoA [endoplasmic reticulum]
   Evidence: PMID 10049700, 10574970, 11389679, 11557028, 11564694, 12824232, 12930836, 14574404, 16288981, 911815 Closed in the default model.

2671. Utilized Transport
   dihomo-gamma-linolenoyl-CoA [cytosol] => dihomo-gamma-linolenoyl-CoA [endoplasmic reticulum]
   Evidence: PMID 10049700, 10574970, 11389679, 11557028, 11564694, 12824232, 12930836, 14574404, 16288981, 911815 Closed in the default model.

2672. Phosphate Transport In/Out via Na+ Symporter
   1.5 Na+ [extracellular] + Pi [extracellular] <=> 1.5 Na+ [cytosol] + Pi [cytosol]
   Genes: SLC20A1 or SLC20A2
   Evidence: PMID 12759754

2673. Transport of Acetylcarnitine from Peroxisomes to Cytosol
   O-acetylcarnitine [peroxisome] <=> O-acetylcarnitine [cytosol]
   Genes: SLC25A20
   Evidence: PMID 11257506

2674. O-Acetylcarnintine Transport into Mitochondria via Diffusion, EC 3.1.3.2
   O-acetylcarnitine [cytosol] <=> O-acetylcarnitine [mitochondria]
   Genes: SLC25A20
   Evidence: PMID 14598172, 977593

2675. Transport of O-Acetylcarnitine
   Na+ [cytosol] + O-acetylcarnitine [cytosol] => Na+ [extracellular] + O-acetylcarnitine [extracellular]
   Genes: SLC22A5 Closed in the default model.

2676. Transport of Acetyl Carnitine
   O-acetylcarnitine [extracellular] <=> O-acetylcarnitine [cytosol]

2677. Transport of Dimethylnonanoylcarnitine from Peroxisomes to Cytosol
   4,8-dimethylnonanoylcarnitine [peroxisome] <=> 4,8-dimethylnonanoylcarnitine [cytosol]
   Genes: SLC25A20

2678. Transport of Docosapentenoylcoa into Peroxisomes.
   (4Z,7Z,10Z,13Z,16Z)-docosapentaenoyl-CoA [cytosol] + ATP [cytosol] + H2O [cytosol] => (4Z,7Z,10Z,13Z,16Z)-docosapentaenoyl-CoA [peroxisome] + ADP [cytosol] + H+ [cytosol] + Pi [cytosol]
   Genes: ABCD1 and ABCD2
   Evidence: PMID 18854420

2679. Transport of 13-Docosenoylcoa into Peroxisomes
   ATP [cytosol] + H2O [cytosol] + 13-Docosenoyl Coenzyme A [cytosol] => ADP [cytosol] + H+ [cytosol] + Pi [cytosol] + 13-Docosenoyl Coenzyme A [peroxisome]
   Genes: ABCD1 and ABCD2
   Evidence: PMID 18854420

2680. Transport of Behenoylcoa into Peroxisomes
   ATP [cytosol] + docosanoyl-CoA [cytosol] + H2O [cytosol] => ADP [cytosol] + docosanoyl-CoA [peroxisome] + H+ [cytosol] + Pi [cytosol]
   Genes: ABCD1 and ABCD2
   Evidence: PMID 18854420

2681. Transport of Nervonylcoa into Peroxisomes
   (15Z)-tetracosenoyl-CoA [cytosol] + ATP [cytosol] + H2O [cytosol] => (15Z)-tetracosenoyl-CoA [peroxisome] + ADP [cytosol] + H+ [cytosol] + Pi [cytosol]
   Genes: ABCD1 and ABCD2
   Evidence: PMID 18854420

2682. Transport of Phytanoylcoa from Cytosol to Peroxisomes.
   ATP [cytosol] + H2O [cytosol] + phytanoyl-CoA [cytosol] => ADP [cytosol] + H+ [cytosol] + phytanoyl-CoA [peroxisome] + Pi [cytosol]
   Genes: ABCD3
   Evidence: PMID 11356164 Closed in the default model.

2683. Transport of Stearidonylcoa into Peroxisomes.
   (6Z,9Z,12Z,15Z)-octadecatetraenoyl-CoA [cytosol] + ATP [cytosol] + H2O [cytosol] => ADP [cytosol] + H+ [cytosol] + Pi [cytosol] + (6Z,9Z,12Z,15Z)-octadecatetraenoyl-CoA [peroxisome]
   Genes: ABCD1

2684. Transport of Alanylalanine by the Apical Pept1 Amino Acid Transporters
   H+ [extracellular] + D-alanyl-D-alanine [extracellular] => H+ [cytosol] + D-alanyl-D-alanine [cytosol]
   Genes: SLC15A1
   Evidence: PMID 7858848, 14965252, 14977407, 10330047 Closed in the default model.

2685. Transport of L-Carnosine by the Apical Pept1 Amino Acid Transporters
   H+ [extracellular] + carnosine [extracellular] => carnosine [cytosol] + H+ [cytosol]
   Genes: SLC15A1
   Evidence: PMID 7858848, 14965252, 14977407, 10330047 Closed in the default model.

2686. Transport of Carnosine
   carnosine [extracellular] <=> carnosine [cytosol]

2687. Transport of Glycyl-Glycine by the Apical Pept1 Amino Acid Transporters
   Glycyl-Glycine [extracellular] => Glycyl-Glycine [cytosol]
   Genes: SLC15A1
   Evidence: PMID 7858848, 14965252, 14977407, 10330047 Closed in the default model.

2688. Hydrolysis of Glycylycine for Uptake
   H2O + Glycyl-Glycine => 2 glycine  (cytosol)
   Genes: CNDP2 or CNDP1
   Evidence: PMID 6993048, 4652039, 4919261, 20178671, 12473676 Closed in the default model.

2689. Transport of Glycylphenylalanine by the Apical Pept1 Amino Acid Transporters
   H+ [extracellular] + Glycyl-Phenylalanine [extracellular] => H+ [cytosol] + Glycyl-Phenylalanine [cytosol]
   Genes: SLC15A1
   Evidence: PMID 7858848, 14965252, 14977407, 10330047 Closed in the default model.

2690. Transport of Glycylsarcosine by the Apical Pept1 Amino Acid Transporters
   H+ [extracellular] + Glycylsarcosine [extracellular] => H+ [cytosol] + Glycylsarcosine [cytosol]
   Genes: SLC15A1
   Evidence: PMID 7858848, 14965252, 14977407, 10330047

2691. Transport of L-Histidine by Hpt3 Or Hpt4 Peptide Transporters
   H+ [lysosome] + histidine [lysosome] => H+ [cytosol] + histidine [cytosol]
   Genes: SLC15A3 or SLC15A4
   Evidence: PMID 16289537, 12905028, 17681807

2692. Transport of Leucylglycine by the Apical Pept1 Amino Acid Transporters
   H+ [extracellular] + Leucyl-Glycine [extracellular] => H+ [cytosol] + Leucyl-Glycine [cytosol]
   Genes: SLC15A1
   Evidence: PMID 7858848, 14965252, 14977407, 10330047 Closed in the default model.

2693. Hydrolysis of Leucylglycine
   H2O + Leucyl-Glycine => glycine + leucine  (cytosol) Closed in the default model.

2694. Efflux of Alpha-Tocopherol into the Lyphatics in Chylomicrons
   alpha-tocopherol [cytosol] + ATP [cytosol] + H2O [cytosol] => ADP [cytosol] + alpha-tocopherol [extracellular] + H+ [cytosol] + Pi [cytosol]
   Genes: ABCA1
   Evidence: PMID 15213020, 17320165 Closed in the default model.

2695. Transport of 3Aib_D into Mitochondria
   D-3-amino-isobutanoate [cytosol] <=> D-3-amino-isobutanoate [mitochondria]

2696. Diffusion of S-Adenosyl-L-Homocysteine
   SAH [mitochondria] <=> SAH [cytosol]
   Evidence: PMID 8283303

2697. Transport of Q10
   ubiquinone [extracellular] <=> ubiquinone [cytosol]

2698. Transport of dATP into Mitochondria
   dATP [cytosol] => dATP [mitochondria]
   Evidence: PMID 16816105, 17403938 Closed in the default model.

2699. Transport of dCTP into Mitochondria
   dCTP [cytosol] => dCTP [mitochondria]
   Evidence: PMID 16816105, 17403938 Closed in the default model.

2700. Transport of dGTP into Mitochondria
   dGTP [cytosol] => dGTP [mitochondria]
   Evidence: PMID 16816105, 17403938 Closed in the default model.

2701. Transport of Dihydroxyacetone Phosphate into Cytosol
   DHAP [mitochondria] => DHAP [cytosol]

2702. MAR04393
   DHAP [cytosol] <=> DHAP [peroxisome]
   Evidence: PMID 17045662

2703. Transport of Dihydroxyacetone Phosphate
   DHAP [extracellular] <=> DHAP [cytosol]

2704. Transport of dTTP into Mitochondria
   dTTP [cytosol] => dTTP [mitochondria]
   Evidence: PMID 16816105, 17403938 Closed in the default model.

2705. Acid Phosphatase (FMN), Extracellular
   H2O + FMN => Pi + riboflavin  (extracellular)
   Genes: ACP1 or ALPI Closed in the default model.

2706. MAR06505
   riboflavin [cytosol] <=> riboflavin [extracellular]

2707. MAR08730
   ATP [cytosol] + H2O [cytosol] + riboflavin [extracellular] => ADP [cytosol] + H+ [cytosol] + Pi [cytosol] + riboflavin [cytosol]
   Genes: SLC52A3 Closed in the default model.

2708. Secretion of Riboflavin
   ATP [cytosol] + H2O [cytosol] + riboflavin [cytosol] => ADP [cytosol] + H+ [cytosol] + Pi [cytosol] + riboflavin [extracellular]
   Genes: SLC52A1 or SLC52A2
   Evidence: PMID 21854757, 20463145 Closed in the default model.

2709. K Transport
   H+ [cytosol] + K+ [extracellular] => H+ [extracellular] + K+ [cytosol] Closed in the default model.

2710. Transport of NAD into Mitochondria
   NAD+ [cytosol] <=> NAD+ [mitochondria]

2711. (R)-Pantetheine Amidohydrolase
   H2O + pantetheine => pantothenate + cysteamine  (extracellular) Closed in the default model.

2712. Cysteamine:Oxygen Oxidoreductase, Extracellular
   O2 + cysteamine => H+ + hypotaurine  (extracellular) Closed in the default model.

2713. MAR04721
   Na+ [extracellular] + pantothenate [extracellular] => Na+ [cytosol] + pantothenate [cytosol]
   Genes: SLC5A6
   Evidence: PMID 10334869, 12603856, 17024033, 9516450

2714. Release of Pantothenate
   pantothenate [cytosol] => pantothenate [extracellular]
   Evidence: PMID 21749321

2715. MAR08930
   ATP [cytosol] + H2O [cytosol] + 2 Na+ [extracellular] + pantothenate [extracellular] => ADP [cytosol] + H+ [cytosol] + 2 Na+ [cytosol] + pantothenate [cytosol] + Pi [cytosol]
   Genes: SLC5A6

2716. MAR09607
   2 Na+ [extracellular] + pantothenate [extracellular] => 2 Na+ [cytosol] + pantothenate [cytosol]
   Genes: SLC5A6

2717. Pantothenate Sodium Symporter Ii
   ATP [cytosol] + H2O [cytosol] + Na+ [extracellular] + pantothenate [extracellular] => ADP [cytosol] + H+ [cytosol] + Na+ [cytosol] + pantothenate [cytosol] + Pi [cytosol]
   Genes: SLC5A6
   Evidence: PMID 10329687, 10334869, 12646417, 15561972, 9516450

2718. Transport of (R)-Pantothenate
   pantothenate [extracellular] => pantothenate [cytosol] Closed in the default model.

2719. Diphopshate Transporter, Mitochondrial
   PPi [cytosol] => PPi [mitochondria] Closed in the default model.

2720. Phosphopantetheine Adenylyltransferase, Extracellular
   ATP + H+ + phosphopantetheine => PPi + dephospho-CoA  (extracellular) Closed in the default model.

2721. Transport of Ubiquinol into Lymph
   ubiquinol [cytosol] <=> ubiquinol [extracellular]
   Evidence: PMID 17482886

2722. Secretion of Sulfocysteine into Extracellular Space
   S-Sulfo-L-Cysteine [cytosol] => S-Sulfo-L-Cysteine [extracellular]
   Evidence: PMID 2621485 Closed in the default model.

2723. Transport of Ubiquinol into Cytosol
   ubiquinol [mitochondria] <=> ubiquinol [cytosol]

2724. Transport of Ubiquinone into Mitochondria
   ubiquinone [cytosol] <=> ubiquinone [mitochondria]

2725. Transport of 3- (4-Hydroxyphenyl)Pyruvate
   4-hydroxyphenylpyruvate [extracellular] <=> 4-hydroxyphenylpyruvate [cytosol]

2726. MAR06781
   4-hydroxyphenylpyruvate [cytosol] + H+ [cytosol] => 4-hydroxyphenylpyruvate [mitochondria] + H+ [mitochondria] Closed in the default model.

2727. Transport of 3-Methyl-2-Oxobutanoate
   3-methyl-2-oxobutyrate [extracellular] <=> 3-methyl-2-oxobutyrate [cytosol]

2728. MAR03746
   3-methyl-2-oxobutyrate [cytosol] => 3-methyl-2-oxobutyrate [mitochondria] Closed in the default model.

2729. 3-Methyl-2-Oxobutanoate Mitochondrial Transport via Proton Symport
   3-methyl-2-oxobutyrate [cytosol] + H+ [cytosol] => 3-methyl-2-oxobutyrate [mitochondria] + H+ [mitochondria]
   Evidence: PMID 8428987

2730. Transport of 3-Methyl-2-Oxopentanoate
   2-oxo-3-methylvalerate [extracellular] <=> 2-oxo-3-methylvalerate [cytosol]

2731. MAR08093
   2-oxo-3-methylvalerate [cytosol] + H+ [cytosol] => 2-oxo-3-methylvalerate [mitochondria] + H+ [mitochondria]

2732. Transport of 4-Methyl-2-Oxopentanoate
   4-methyl-2-oxopentanoate [extracellular] <=> 4-methyl-2-oxopentanoate [cytosol]

2733. MAR08099
   4-methyl-2-oxopentanoate [cytosol] + H+ [cytosol] => 4-methyl-2-oxopentanoate [mitochondria] + H+ [mitochondria]

2734. Transport of 5-S-Methyl-5-Thioadenosine
   5-methylthioadenosine [extracellular] => 5-methylthioadenosine [cytosol] Closed in the default model.

2735. Transport of 5-Oxoprolinate
   2 Na+ [extracellular] + 5-oxoproline [extracellular] <=> 5-oxoproline [cytosol] + 2 Na+ [cytosol]

2736. Transport of S-Adenosyl-L-Homocysteine
   SAH [extracellular] => SAH [cytosol] Closed in the default model.

2737. Transport of 5-Amino-1- (5-Phospho-D-Ribosyl)Imidazole-4-Carboxamide, EC 1.1.1.44
   AICAR [extracellular] => AICAR [cytosol] Closed in the default model.

2738. Transport of Anthranilate
   anthranilate [extracellular] <=> anthranilate [cytosol]

2739. Transport of N-Carbamoyl-L-Aspartate
   N-carbamoyl-L-aspartate [extracellular] => N-carbamoyl-L-aspartate [cytosol] Closed in the default model.

2740. Transport of Glyceraldehyde
   Na+ [extracellular] + glyceraldehyde [extracellular] <=> glyceraldehyde [cytosol] + Na+ [cytosol]

2741. Transport of 3-Ureidopropionate
   H+ [extracellular] + 3-ureidopropionate [extracellular] => 3-ureidopropionate [cytosol] + H+ [cytosol] Closed in the default model.

2742. Transport of 3-Ureidopropionate
   3-ureidopropionate [extracellular] => 3-ureidopropionate [cytosol] Closed in the default model.

2743. Transport of Kynurenic Acid
   4-hydroxy-2-quinolinecarboxylic acid [extracellular] => 4-hydroxy-2-quinolinecarboxylic acid [cytosol] Closed in the default model.

2744. Transport of 3-Hydroxyanthranilate
   3-hydroxyanthranilate [extracellular] <=> 3-hydroxyanthranilate [cytosol]

2745. Transport of 2-Phospho-D-Glycerate
   2-phospho-D-glycerate [extracellular] <=> 2-phospho-D-glycerate [cytosol]

2746. Transport of Choline Phosphate
   phosphocholine [extracellular] <=> phosphocholine [cytosol]

2747. MAR08244
   phosphocholine [cytosol] <=> phosphocholine [lysosome]

2748. MAR08243
   phosphocholine [cytosol] <=> phosphocholine [Golgi apparatus]

2749. Choline Phosphate Intracellular Transport
   phosphocholine [cytosol] <=> phosphocholine [nucleus]

2750. Transport of Cystine
   L-cystathionine [extracellular] <=> L-cystathionine [cytosol]

2751. Transport of dCMP
   dCMP [extracellular] => dCMP [cytosol] Closed in the default model.

2752. DCMPtm
   dCMP [mitochondria] <=> dCMP [cytosol]

2753. Transport of Dimethylglycine
   dimethylglycine [extracellular] <=> dimethylglycine [cytosol]

2754. MAR08438
   dimethylglycine [cytosol] <=> dimethylglycine [mitochondria]

2755. Transport of Fumarate
   fumarate [extracellular] <=> fumarate [cytosol]

2756. MAR03971
   fumarate [cytosol] + Pi [mitochondria] => fumarate [mitochondria] + Pi [cytosol]
   Genes: SLC25A10 Closed in the default model.

2757. MAR06521
   fumarate [cytosol] + thiosulfate [mitochondria] => fumarate [mitochondria] + thiosulfate [cytosol]
   Genes: SLC25A10 Closed in the default model.

2758. MAR08741
   fumarate [cytosol] + sulfite [mitochondria] => fumarate [mitochondria] + sulfite [cytosol]
   Genes: SLC25A10 Closed in the default model.

2759. MAR08742
   fumarate [cytosol] + sulfate [mitochondria] => fumarate [mitochondria] + sulfate [cytosol]
   Genes: SLC25A10 Closed in the default model.

2760. Transport of Glycerophosphocholine
   sn-glycerol-3-PC [extracellular] <=> sn-glycerol-3-PC [cytosol]

2761. Transport of D-Glucuronate
   glucuronate [extracellular] <=> glucuronate [cytosol]

2762. MAR08887
   glucuronate [cytosol] + H+ [cytosol] <=> glucuronate [lysosome] + H+ [lysosome]
   Genes: SLC17A5

2763. MAR08886
   glucuronate [cytosol] => glucuronate [endoplasmic reticulum] Closed in the default model.

2764. Transport of Xanthine
   xanthine [extracellular] <=> xanthine [cytosol]

2765. MAR04647
   xanthine [cytosol] => xanthine [peroxisome] Closed in the default model.

2766. Transport of XMP
   xanthosine-5-phosphate [extracellular] => xanthosine-5-phosphate [cytosol] Closed in the default model.

2767. Transport of Xanthosine
   xanthosine [extracellular] <=> xanthosine [cytosol]

2768. Transport of 3-Phospho-D-Glycerate
   3-phospho-D-glycerate [extracellular] <=> 3-phospho-D-glycerate [cytosol]

2769. MAR04367
   3-phospho-D-glycerate [cytosol] <=> 3-phospho-D-glycerate [mitochondria]
   Evidence: PMID 4358819

2770. Transport of UDP-Glucuronate
   UDP-glucuronate [extracellular] <=> UDP-glucuronate [cytosol]

2771. MAR07568, EC 2.4.1.212
   UDP-glucuronate [cytosol] + UDP-N-acetylglucosamine [cytosol] => 2 H+ [cytosol] + hyaluronan biosynthesis, precursor 1 [extracellular] + 2 UDP [cytosol]
   Genes: HAS3 or HAS1 or HAS2 Closed in the default model.

2772. MAR07569, EC 2.4.1.212
   hyaluronan biosynthesis, precursor 1 [extracellular] + UDP-glucuronate [cytosol] + UDP-N-acetylglucosamine [cytosol] => 2 H+ [cytosol] + hyaluronate [extracellular] + 2 UDP [cytosol]
   Genes: HAS3 or HAS1 or HAS2 Closed in the default model.

2773. MAR07570
   hyaluronate [extracellular] => hyaluronate [lysosome]

2774. MAR04123
   UDP-glucuronate [cytosol] => UDP-glucuronate [endoplasmic reticulum]
   Evidence: PMID 16611737, 18307097 Closed in the default model.

2775. Transport of IMP
   IMP [extracellular] <=> IMP [cytosol]

2776. Transport of Glycerophosphoric Acid
   sn-glycerol-3-phosphate [extracellular] <=> sn-glycerol-3-phosphate [cytosol]

2777. MAR06389
   Pi [mitochondria] + sn-glycerol-3-phosphate [cytosol] => Pi [cytosol] + sn-glycerol-3-phosphate [mitochondria]
   Genes: SLC37A1
   Evidence: PMID 12811562

2778. MAR08891
   sn-glycerol-3-phosphate [cytosol] => sn-glycerol-3-phosphate [mitochondria] Closed in the default model.

2779. MAR05414
   sn-glycerol-3-phosphate [cytosol] <=> sn-glycerol-3-phosphate [peroxisome]
   Evidence: PMID 17045662

2780. Formation of Glycerol-3-Phosphate, EC 3.1.1.4
   Glycerol 2-Phosphate <=> sn-glycerol-3-phosphate  (cytosol)
   Evidence: PMID 182119, 3829393

2781. Transport of Nicotinate D-Ribonucleotide
   nicotinate ribonucleotide [extracellular] => nicotinate ribonucleotide [cytosol] Closed in the default model.

2782. MAR04275
   nicotinate ribonucleotide [cytosol] <=> nicotinate ribonucleotide [nucleus]

2783. Transport of Orotidylic Acid
   orotidine-5-phosphate [extracellular] => orotidine-5-phosphate [cytosol] Closed in the default model.

2784. Heme Transport by ABCg2
   ATP [cytosol] + H2O [cytosol] + heme [cytosol] => ADP [cytosol] + H+ [cytosol] + heme [extracellular] + Pi [cytosol]
   Genes: ABCG2 Closed in the default model.

2785. Transport of L-Arginosuccinic Acid
   argininosuccinate [cytosol] => argininosuccinate [extracellular]

2786. Transport of Azelaic Acid (C08261, Azelate), Extracellular
   azelaic acid [cytosol] <=> azelaic acid [extracellular]

2787. Secretion of 3-Methyl-Thio-Propionate, EC 3.1.1.3
   3-Methyl-Thio-Propionate [cytosol] => 3-Methyl-Thio-Propionate [extracellular]
   Evidence: PMID 3899101, 3085650, 1770796, 3689352 Closed in the default model.

2788. Transport of Phenyl Lactate, EC 3.1.1.4
   H+ [cytosol] + Phenyllactate [cytosol] => H+ [extracellular] + Phenyllactate [extracellular] Closed in the default model.

2789. Transport of 21-Hydroxypregnenolone, Active Transport, EC 3.1.1.4
   21-hydroxypregnenolone [cytosol] + ATP [cytosol] + H2O [cytosol] => ADP [cytosol] + H+ [cytosol] + Pi [cytosol] + 21-hydroxypregnenolone [extracellular] Closed in the default model.

2790. Transport of 21-Hydroxypregnenolone, Diffusion, EC 3.1.1.4
   21-hydroxypregnenolone [cytosol] => 21-hydroxypregnenolone [extracellular] Closed in the default model.

2791. Transport of 3- (4-Hydroxyphenyl)Lactate, EC 3.1.1.4
   4-hydroxyphenyllactate [cytosol] + H+ [cytosol] <=> H+ [extracellular] + 4-hydroxyphenyllactate [extracellular]

2792. Transport of 3- (3-Hydroxy-Phenyl)Propionate Hydroxy Derivative Glucuronide into Urine, EC 3.1.1.4
   3-(3-Hydroxy-Phenyl)Propionate Hydroxy Derivative Glucuronide [cytosol] <=> 3-(3-Hydroxy-Phenyl)Propionate Hydroxy Derivative Glucuronide [extracellular]
   Evidence: PMID 11375750

2793. Transpot of 3-Hydroxypropionate, EC 3.1.1.4
   hydracrylate [cytosol] <=> hydracrylate [extracellular]

2794. Transport of 3-Methoxytyramine, Diffusion, EC 3.1.1.4
   3-methoxytyramine [cytosol] => 3-methoxytyramine [extracellular] Closed in the default model.

2795. Transport of 3-Ureidoisobutyrate, Diffusion, EC 3.1.1.4
   3-ureidoisobutyrate [cytosol] => 3-ureidoisobutyrate [extracellular] Closed in the default model.

2796. Diffusion of 4-Acetamidobutanoate, EC 3.1.1.4
   4-acetamidobutanoate [extracellular] <=> 4-acetamidobutanoate [cytosol]

2797. Transport of 4- (Trimethylammonio)Butanoate, Sodium Symport, EC 3.1.1.4
   gamma-butyrobetaine [cytosol] + Na+ [cytosol] => Na+ [extracellular] + gamma-butyrobetaine [extracellular] Closed in the default model.

2798. Transport of 4- (Trimethylammonio)Butanoate, Proton Symport, EC 3.1.1.4
   gamma-butyrobetaine [cytosol] + H+ [cytosol] <=> H+ [extracellular] + gamma-butyrobetaine [extracellular]

2799. Transport of 5, 6-Dihydrouracil, Sodium Symport, EC 3.1.1.4
   5,6-Dihydrouracil [cytosol] + Na+ [cytosol] <=> Na+ [extracellular] + 5,6-Dihydrouracil [extracellular]

2800. Transport of 5, 6-Dihydrouracil, Diffusion, EC 3.1.1.4
   5,6-Dihydrouracil [cytosol] => 5,6-Dihydrouracil [extracellular] Closed in the default model.

2801. Transport of 5(S)-HPETE, Active Transport, EC 3.1.1.4
   5(S)-HPETE [cytosol] + ATP [cytosol] + H2O [cytosol] => ADP [cytosol] + H+ [cytosol] + Pi [cytosol] + 5(S)-HPETE [extracellular]
   Evidence: PMID 9831619, 5555776, 23104810 Closed in the default model.

2802. Transport of 5(S)-HPETE, Diffusion, EC 3.1.1.4
   5(S)-HPETE [cytosol] => 5(S)-HPETE [extracellular] Closed in the default model.

2803. D-Arabitol Transport via Diffusion, EC 3.1.1.4
   D-Arabitol [extracellular] => D-Arabitol [cytosol] Closed in the default model.

2804. D-Arabitol Transport in via Proton Symporter, EC 3.1.1.4
   H+ [extracellular] + D-Arabitol [extracellular] <=> H+ [cytosol] + D-Arabitol [cytosol]

2805. Transport of N-Acetyl-L-Glutamate, Diffusion, EC 3.1.1.4
   N-acetyl-L-glutamate [cytosol] => N-acetyl-L-glutamate [extracellular] Closed in the default model.

2806. Intra-Cellular Transport of Acetyl-Glycine, EC 3.1.1.4
   Acetyl-Glycine [mitochondria] <=> Acetyl-Glycine [cytosol]
   Evidence: PMID 24816252

2807. Extracellular Transport of Acetyl-Glycine, EC 3.1.1.4
   Acetyl-Glycine [cytosol] <=> Acetyl-Glycine [extracellular]
   Evidence: PMID 24816252

2808. Intracellular Transport of Acetyl-Lysine, EC 3.1.1.4
   Acetyl-L-Lysine [mitochondria] => Acetyl-L-Lysine [cytosol] Closed in the default model.

2809. Transport of Acetyl-Lysine, Extracellular, EC 3.1.1.4
   Acetyl-L-Lysine [cytosol] => Acetyl-L-Lysine [extracellular] Closed in the default model.

2810. Diffusion of N(2)-Acetyl-L-Ornithine, EC 3.1.1.4
   N-acetylornithine [cytosol] <=> N-acetylornithine [extracellular]

2811. Intra-Cellular Transport of Acetyl-Threonine, EC 3.1.1.4
   Acetyl-Threonine [mitochondria] => Acetyl-Threonine [cytosol]
   Evidence: PMID 24816252 Closed in the default model.

2812. Extracellular Transport of Acetyl-Threonine, EC 3.1.1.4
   Acetyl-Threonine [cytosol] => Acetyl-Threonine [extracellular]
   Evidence: PMID 24816252 Closed in the default model.

2813. Transport of Adipic Acid, Diffusion, EC 3.1.1.4
   Adipic Acid [cytosol] <=> Adipic Acid [extracellular]
   Evidence: PMID 20086080, 16829065, 19801636, 10446294

2814. Secretion of 2-Hydroxyadipic Acid, EC 3.1.1.4
   2-Hydroxyadipic Acid [cytosol] => 2-Hydroxyadipic Acid [extracellular] Closed in the default model.

2815. Transport of Allantoin, EC 3.1.1.4
   allantoin [cytosol] <=> allantoin [extracellular]

2816. Transport of S-Adenosyl-L-Methionine, Paracellular Transport, EC 3.1.1.4
   SAM [cytosol] <=> SAM [extracellular]
   Evidence: PMID 15901349

2817. Secretion of 19-Hydroxyandrost-4-Ene-3, 17-Dione, EC 3.1.2.2
   19-Hydroxyandrost-4-Ene-3,17-Dione [cytosol] => 19-Hydroxyandrost-4-Ene-3,17-Dione [extracellular] Closed in the default model.

2818. Transport of Biliverdin, EC 3.1.2.2
   biliverdin [cytosol] + Na+ [cytosol] <=> Na+ [extracellular] + biliverdin [extracellular]

2819. (S)-2-Aminobutanoate, EC 3.1.2.2
   (S)-2-aminobutanoate [cytosol] <=> (S)-2-aminobutanoate [extracellular]

2820. Transport of N-Acetylmethionine, Extracellular, EC 3.1.4.2
   Na+ [cytosol] + N-acetylmethionine [cytosol] <=> Na+ [extracellular] + N-acetylmethionine [extracellular]
   Genes: SLC13A3
   Evidence: PMID 15337171, 21554324

2821. Transport of N-Acetylmethionine, Intracellular, EC 3.5.1.17
   N-acetylmethionine [cytosol] => N-acetylmethionine [mitochondria]
   Evidence: PMID 15337171, 21554324 Closed in the default model.

2822. Transport of Lithocholate, Intracellular
   lithocholate [endoplasmic reticulum] => lithocholate [cytosol] Closed in the default model.

2823. Transport of Lithocholate, Intracellular
   lithocholate [peroxisome] => lithocholate [cytosol] Closed in the default model.

2824. Transport of Deoxycholate
   3alpha,12alpha-dihydroxy-5beta-cholanate [cytosol] + ATP [cytosol] + H2O [cytosol] => ADP [cytosol] + H+ [cytosol] + Pi [cytosol] + 3alpha,12alpha-dihydroxy-5beta-cholanate [extracellular]
   Genes: ABCB11 or ABCC3 or ABCC11

2825. Transport of 13(S)-HPODE, Active
   13(S)-HPODE [cytosol] + ATP [cytosol] + H2O [cytosol] => ADP [cytosol] + H+ [cytosol] + Pi [cytosol] + 13(S)-HPODE [extracellular]
   Evidence: PMID 9831619, 5555776, 23104810 Closed in the default model.

2826. Transport of 13(S)-HPODE, Diffusion
   13(S)-HPODE [cytosol] <=> 13(S)-HPODE [extracellular]

2827. Transport of 5(S)-HETE, Active Transport
   5(S)-HETE [cytosol] + ATP [cytosol] + H2O [cytosol] => ADP [cytosol] + H+ [cytosol] + Pi [cytosol] + 5(S)-HETE [extracellular]
   Evidence: PMID 9831619, 5555776, 23104810 Closed in the default model.

2828. Transport of 5(S)-HETE, Diffusion
   5(S)-HETE [cytosol] <=> 5(S)-HETE [extracellular]

2829. Transport of Taurodeoxycholate
   ATP [cytosol] + H2O [cytosol] + taurodeoxycholate [cytosol] => ADP [cytosol] + H+ [cytosol] + Pi [cytosol] + taurodeoxycholate [extracellular]
   Genes: ABCB11 or ABCC3 or ABCC11

2830. Transport of Prostaglandin A2, Intracellular
   prostaglandin A2 [mitochondria] => prostaglandin A2 [cytosol] Closed in the default model.

2831. Transport of Prostaglandin J2, Diffusion
   prostaglandin J2 [cytosol] => prostaglandin J2 [extracellular] Closed in the default model.

2832. Transport of Lipoxin A4, Proton Symport
   H+ [cytosol] + lipoxin A4 [cytosol] <=> H+ [extracellular] + lipoxin A4 [extracellular]
   Evidence: PMID 7810593

2833. Transport of Lipoxin B4, Proton Symport
   H+ [cytosol] + lipoxin B4 [cytosol] => H+ [extracellular] + lipoxin B4 [extracellular]
   Evidence: PMID 7810593 Closed in the default model.

Subsystem: Transport reactions